One subsystem of blankName (QuantitativeBiology/ai-hackathon-humangem), a genome-scale metabolic model of Homo sapiens: 99 reactions and 58 genes.

1. Carbamoyl-phosphate:L-ornithine carbamoyltransferase, EC 2.1.3.3
   citrulline + H+ + Pi ⇌ carbamoyl-phosphate + ornithine  (mitochondria)
   Genes: OTC
   Evidence: PMID 12788037, 893420

2. L-Ornithine:2-oxo-acid aminotransferase, EC 2.6.1.13
   AKG + ornithine ⇌ glutamate + L-glutamate 5-semialdehyde  (mitochondria)
   Genes: OAT
   Evidence: PMID 11465067, 3816496, 6819292

3. L-glutamate gamma-semialdehyde:NAD+ oxidoreductase, EC 1.5.1.12
   glutamate + 2 H+ + NADH ⇌ H2O + L-glutamate 5-semialdehyde + NAD+  (mitochondria)
   Genes: ALDH4A1
   Evidence: PMID 1286669, 2211729

4. MAR03820, EC 1.5.1.12
   1-pyrroline-5-carboxylate + H+ + H2O ⇌ L-glutamate 5-semialdehyde  (mitochondria)
   Genes: ALDH4A1
   Evidence: PMID 1286669, 2211729, 8621661

5. ATP:L-glutamate 5-phosphotransferase, EC 2.7.2.11
   ATP + glutamate → ADP + glutamyl-5-phosphate  (mitochondria)
   Genes: ALDH18A1
   Evidence: PMID 10736367, 8761662

6. L-glutamate-5-semialdehyde:NADP+ 5-oxidoreductase (phosphorylating), EC 1.2.1.41
   glutamyl-5-phosphate + H+ + NADPH → L-glutamate 5-semialdehyde + NADP+ + Pi  (mitochondria)
   Genes: ALDH18A1
   Evidence: PMID 10736367, 8761662

7. acetyl-CoA:L-glutamate N-acetyltransferase
   acetyl-CoA + glutamate → CoA + H+ + N-acetyl-L-glutamate  (mitochondria)
   Genes: NAGS

8. L-Arginine amidinohydrolase, EC 3.5.3.1
   arginine + H2O → ornithine + urea  (cytosol)
   Genes: ARG1
   Evidence: PMID 12055339, 3583682, 743206, 9144563

9. L-ornithine carboxy-lyase (putrescine-forming), EC 4.1.1.17
   H+ + ornithine → CO2 + putrescine  (cytosol)
   Genes: ODC1
   Evidence: PMID 10623504, 15670771, 6853503, 8608396

10. S-adenosylmethioninamine:putrescine 3-aminopropyltransferase, EC 2.5.1.16
   putrescine + S-adenosylmethioninamine → 5-methylthioadenosine + H+ + spermidine  (cytosol)
   Genes: SRM
   Evidence: PMID 2730590, 3109311

11. S-methyl-5'-thioadenosine:phosphate S-methyl-5-thio-alpha-D-ribosyl-transferase, EC 2.4.2.28
   5-methylthioadenosine + Pi → adenine + methylthioribose-1p  (cytosol)
   Genes: MTAP
   Evidence: PMID 1903946, 415762, 5378381, 7732755

12. S-adenosylmethioninamine:spermidine 3-aminopropyltransferase, EC 2.5.1.16, 2.5.1.22
   S-adenosylmethioninamine + spermidine → 5-methylthioadenosine + H+ + spermine  (cytosol)
   Genes: SMS or SRM
   Evidence: PMID 2730590, 3109311

13. MAR06929, EC 2.3.1.57
   CoA + H+ + N1-acetylspermine ⇌ acetyl-CoA + spermine  (cytosol)
   Genes: SAT1 or SAT2
   Evidence: PMID 10978316

14. MAR06938, EC 2.3.1.57
   CoA + H+ + N1-acetylspermidine ⇌ acetyl-CoA + spermidine  (cytosol)
   Genes: SAT1 or SAT2
   Evidence: PMID 10978316

15. MAR06940
   CoA + H+ + N8-acetylspermidine ⇌ acetyl-CoA + spermidine  (cytosol)

16. MAR06956
   CoA + H+ + N1,N12-diacetylspermine ⇌ acetyl-CoA + N1-acetylspermine  (cytosol)

17. MAR06960
   CoA + H+ + N1,N8-diacetylspermidine ⇌ acetyl-CoA + N1-acetylspermidine  (cytosol)

18. acetyl-CoA:putrescine N-acetyltransferase, EC 2.3.1.57
   acetyl-CoA + putrescine → CoA + H+ + N-acetylputrescine  (cytosol)
   Genes: SAT1 or SAT2

19. N-Acetylputrescine:oxygen oxidoreductase(deaminating)(flavin-containing), EC 1.4.3.4
   H2O + N-acetylputrescine + O2 → H+ + H2O2 + N4-acetylaminobutanal + NH3  (cytosol)
   Genes: AOC1 or MAOB or AOC3 or AOC2 or MAOA

20. N4-Acetylaminobutanal:NAD+ oxidoreductase, EC 1.2.1.3
   H2O + N4-acetylaminobutanal + NAD+ → 4-acetamidobutanoate + 2 H+ + NADH  (cytosol)
   Genes: ALDH3A2 or ALDH2 or ALDH1B1 or ALDH9A1 or ALDH7A1

21. N1-acetylspermidine:oxygen oxidoreductase (3-acetamidopropanal-forming), EC 1.5.3.13, 1.5.3.16
   H2O + N1-acetylspermidine + O2 → acetamidopropanal + H2O2 + putrescine  (cytosol)
   Genes: SMOX or PAOX
   Evidence: PMID 11454677, 9359869, 11454677, 9359869, 9359869, 11454677, 11454677, 9359869, 9359869, 11454677, 11454677, 9359869, 11454677, 9359869, 11454677, 9359869, 9359869, 11454677, 11454677, 9359869

22. Putrescine:oxygen oxidoreductase (deaminating), EC 1.4.3.22
   H2O + O2 + putrescine → 4-aminobutanal + H+ + H2O2 + NH3  (cytosol)
   Genes: AOC1 or AOC2

23. N1-acetylspermine:oxygen oxidoreductase (3-acetamidopropanal-forming), EC 1.5.3.13, 1.5.3.16
   H2O + N1-acetylspermine + O2 → acetamidopropanal + H2O2 + spermidine  (cytosol)
   Genes: SMOX or PAOX
   Evidence: PMID 11454677, 9359869, 9359869, 11454677, 11454677, 9359869, 11454677, 9359869, 11454677, 9359869, 11454677, 9359869, 9359869, 11454677, 11454677, 9359869, 9359869, 11454677, 11454677, 9359869

24. MAR06941, EC 1.4.3.6, 1.4.3.21, 1.4.3.22
   H2O + O2 + spermidine → H+ + H2O2 + NH3 + spermidine monoaldehyde 1  (cytosol)
   Genes: AOC1 or AOC3 or AOC2
   Evidence: PMID 10047787, 7040832

25. MAR06947, EC 1.4.3.6, 1.4.3.21, 1.4.3.22
   H2O + O2 + spermidine monoaldehyde 1 → H+ + H2O2 + NH3 + spermidine dialdehyde  (cytosol)
   Genes: AOC1 or AOC3 or AOC2
   Evidence: PMID 7040832, 10047787

26. MAR06953, EC 1.2.1.-
   H2O + NAD+ + spermidine monoaldehyde 1 → 2 H+ + NADH + putreanine  (cytosol)
   Genes: FAR2 or ALDH8A1 or FAR1
   Evidence: PMID 7040832, 10047787

27. MAR06944, EC 1.4.3.6, 1.4.3.21, 1.4.3.22
   H2O + O2 + spermidine → H+ + H2O2 + NH3 + spermidine monoaldehyde 2  (cytosol)
   Genes: AOC1 or AOC3 or AOC2
   Evidence: PMID 7040832, 10047787

28. MAR06950, EC 1.4.3.6, 1.4.3.21, 1.4.3.22
   H2O + O2 + spermidine monoaldehyde 2 → H+ + H2O2 + NH3 + spermidine dialdehyde  (cytosol)
   Genes: AOC1 or AOC3 or AOC2
   Evidence: PMID 10047787, 7040832

29. MAR06954, EC 1.2.1.-
   H2O + NAD+ + spermidine monoaldehyde 2 → 2 H+ + isoputreanine + NADH  (cytosol)
   Genes: FAR2 or ALDH8A1 or FAR1
   Evidence: PMID 7040832, 10047787

30. spermidine:NAD+ oxidoreductase, EC 2.5.1.46
   dehydrospermidine + H+ + NADH ⇌ NAD+ + spermidine  (cytosol)
   Genes: DHPS
   Evidence: PMID 9188485, 9188485, 9188485, 9188485

31. MAR06967, EC 2.5.1.46
   1,3-diaminopropane + deoxyhypusine ⇌ lysine + spermidine  (cytosol)
   Genes: DHPS
   Evidence: PMID 9188485, 9188485, 9188485, 9188485

32. MAR06931, EC 1.4.3.6, 1.4.3.21, 1.4.3.22
   H2O + O2 + spermine → H+ + H2O2 + NH3 + spermine monoaldehyde  (cytosol)
   Genes: AOC1 or AOC3 or AOC2
   Evidence: PMID 7040832, 10047787

33. MAR06934, EC 1.4.3.6, 1.4.3.21, 1.4.3.22
   H2O + O2 + spermine monoaldehyde → H+ + H2O2 + NH3 + spermine dialdehyde  (cytosol)
   Genes: AOC1 or AOC3 or AOC2
   Evidence: PMID 10047787, 7040832

34. MAR06973, EC 1.2.1.-
   2 H+ + NADH + spermic acid 1 ⇌ H2O + NAD+ + spermine monoaldehyde  (cytosol)
   Genes: FAR2 or ALDH8A1 or FAR1
   Evidence: PMID 10047787, 7040832

35. N2-Acetyl-L-ornithine amidohydrolase, EC 3.5.1.14
   H2O + N-acetylornithine ⇌ acetate + ornithine  (cytosol)
   Genes: ACY1

36. L-Arginine iminohydrolase, EC 3.5.3.6
   arginine + H2O → citrulline + H+ + NH3  (cytosol)

37. carbonate hydro-lyase (carbon-dioxide-forming), EC 4.2.1.1
   CO2 + H2O ⇌ H+ + HCO3-  (mitochondria)
   Genes: CA5B or CA5A

38. S-adenosyl-L-methionine carboxy-lyase [S-adenosyl 3-(methylsulfanyl)propylamine-forming], EC 4.1.1.50
   H+ + SAM → CO2 + S-adenosylmethioninamine  (cytosol)
   Genes: AMD1
   Evidence: PMID 1764068

39. L-arginine,NADPH:oxygen oxidoreductase (N-(omega)-hydroxyarginine-forming), EC 1.14.13.39
   arginine + H+ + NADPH + O2 ⇌ H2O + N-(omega)-hydroxyarginine + NADP+  (cytosol)
   Genes: NOS2 or NOS1 or NOS3
   Evidence: PMID 11125020, 7515853

40. N-(omega)-Hydroxyarginine,NADPH:oxygen oxidoreductase (nitric-oxide-forming), EC 1.14.13.39
   2 N-(omega)-hydroxyarginine + NADPH + 2 O2 → 2 citrulline + H+ + 2 H2O + NADP+ + 2 NO  (cytosol)
   Genes: NOS2 or NOS1 or NOS3

41. L-arginine carboxy-lyase (agmatine-forming), EC 4.1.1.19
   arginine + H+ → agmatine + CO2  (mitochondria)
   Genes: AZIN2
   Evidence: PMID 10800966, 14738999

42. Agmatine amidinohydrolase, EC 3.5.3.11
   agmatine + H2O → putrescine + urea  (mitochondria)
   Genes: AGMAT
   Evidence: PMID 11804860, 14648699

43. L-ornithine carboxy-lyase (putrescine-forming), EC 4.1.1.17
   H+ + ornithine → CO2 + putrescine  (extracellular)
   Genes: ODC1
   Evidence: PMID 10623504, 15670771, 6853503, 8608396

44. Putrescine:oxygen oxidoreductase (deaminating), EC 1.4.3.10, 1.4.3.6
   H2O + O2 + putrescine → 4-aminobutanal + H+ + H2O2 + NH3  (extracellular)
   Genes: AOC1 or AOC3 or AOC2
   Evidence: PMID 12072962, 15795708, 17006978, 6403048

45. S-Adenosyl-L-methionine:guanidinoacetate N-methyltransferase, EC 2.1.1.2
   creatine + H+ + SAH ⇌ guanidinoacetate + SAM  (cytosol)
   Genes: GAMT
   Evidence: PMID 11165387, 12969151, 13192118, 15465786, 8547310

46. MAR06932, EC 1.4.3.6, 1.4.3.21, 1.4.3.22
   H2O + O2 + spermine → H+ + H2O2 + NH3 + spermine monoaldehyde  (extracellular)
   Genes: AOC1 or AOC3 or AOC2
   Evidence: PMID 7040832, 10047787

47. MAR06935, EC 1.4.3.6, 1.4.3.21, 1.4.3.22
   H2O + O2 + spermine monoaldehyde → H+ + H2O2 + NH3 + spermine dialdehyde  (extracellular)
   Genes: AOC1 or AOC3 or AOC2
   Evidence: PMID 10047787, 7040832

48. MAR06942, EC 1.4.3.6, 1.4.3.21, 1.4.3.22
   H2O + O2 + spermidine → H+ + H2O2 + NH3 + spermidine monoaldehyde 1  (extracellular)
   Genes: AOC1 or AOC3 or AOC2
   Evidence: PMID 10047787, 7040832

49. MAR06948, EC 1.4.3.6, 1.4.3.21, 1.4.3.22
   H2O + O2 + spermidine monoaldehyde 1 → H+ + H2O2 + NH3 + spermidine dialdehyde  (extracellular)
   Genes: AOC1 or AOC3 or AOC2
   Evidence: PMID 7040832, 10047787

50. MAR06945, EC 1.4.3.6, 1.4.3.21, 1.4.3.22
   H2O + O2 + spermidine → H+ + H2O2 + NH3 + spermidine monoaldehyde 2  (extracellular)
   Genes: AOC1 or AOC3 or AOC2
   Evidence: PMID 7040832, 10047787

51. MAR06951, EC 1.4.3.6, 1.4.3.21, 1.4.3.22
   H2O + O2 + spermidine monoaldehyde 2 → H+ + H2O2 + NH3 + spermidine dialdehyde  (extracellular)
   Genes: AOC1 or AOC3 or AOC2
   Evidence: PMID 10047787, 7040832

52. MAR06955, EC 2.6.1.82
   1-pyrroline + H2O ⇌ 4-aminobutanal  (mitochondria)
   Evidence: PMID 7040832, 10047787

53. 4-Aminobutyraldehyde:NAD+ oxidoreductase, EC 1.2.1.3
   4-aminobutanal + H2O + NADP+ → 4-aminobutyrate + 2 H+ + NADPH  (mitochondria)
   Genes: ALDH3A2 or ALDH2 or ALDH1B1 or ALDH9A1 or ALDH7A1
   Evidence: PMID 10467734, 11790142, 4817964, 8155713, 8645224, 8786138

54. MAR06957
   CoA + H+ + N1,N12-diacetylspermine ⇌ acetyl-CoA + N1-acetylspermine  (peroxisome)

55. MAR06930, EC 2.3.1.57
   CoA + H+ + N1-acetylspermine ⇌ acetyl-CoA + spermine  (peroxisome)
   Genes: SAT1 or SAT2
   Evidence: PMID 10978316

56. MAR06939, EC 2.3.1.57
   CoA + H+ + N1-acetylspermidine ⇌ acetyl-CoA + spermidine  (peroxisome)
   Genes: SAT1 or SAT2
   Evidence: PMID 10978316

57. MAR06943, EC 1.4.3.6, 1.4.3.21, 1.4.3.22
   FAD + H2O + spermidine → FADH2 + H+ + NH3 + spermidine monoaldehyde 1  (peroxisome)
   Genes: AOC1 or AOC3 or AOC2
   Evidence: PMID 10047787, 7040832

58. MAR06949, EC 1.4.3.6, 1.4.3.21, 1.4.3.22
   FAD + H2O + spermidine monoaldehyde 1 → FADH2 + H+ + NH3 + spermidine dialdehyde  (peroxisome)
   Genes: AOC1 or AOC3 or AOC2
   Evidence: PMID 7040832, 10047787

59. MAR06946, EC 1.4.3.6, 1.4.3.21, 1.4.3.22
   FAD + H2O + spermidine → FADH2 + H+ + NH3 + spermidine monoaldehyde 2  (peroxisome)
   Genes: AOC1 or AOC3 or AOC2
   Evidence: PMID 7040832, 10047787

60. MAR06952, EC 1.4.3.6, 1.4.3.21, 1.4.3.22
   FAD + H2O + spermidine monoaldehyde 2 → FADH2 + H+ + NH3 + spermidine dialdehyde  (peroxisome)
   Genes: AOC1 or AOC3 or AOC2
   Evidence: PMID 10047787, 7040832

61. MAR06933, EC 1.4.3.6, 1.4.3.21, 1.4.3.22
   FAD + H2O + spermine → FADH2 + H+ + NH3 + spermine monoaldehyde  (peroxisome)
   Genes: AOC1 or AOC3 or AOC2
   Evidence: PMID 7040832, 10047787

62. MAR06936, EC 1.4.3.6, 1.4.3.21, 1.4.3.22
   FAD + H2O + spermine monoaldehyde → FADH2 + H+ + NH3 + spermine dialdehyde  (peroxisome)
   Genes: AOC1 or AOC3 or AOC2
   Evidence: PMID 10047787, 7040832

63. N1-acetylspermine:oxygen oxidoreductase (3-acetamidopropanal-forming), EC 1.5.3.13, 1.5.3.16
   FAD + H2O + N1-acetylspermine → acetamidopropanal + FADH2 + spermidine  (peroxisome)
   Genes: SMOX or PAOX
   Evidence: PMID 11454677, 9359869, 9359869, 11454677, 11454677, 9359869, 11454677, 9359869, 11454677, 9359869, 11454677, 9359869, 9359869, 11454677, 11454677, 9359869, 9359869, 11454677, 11454677, 9359869

64. MAR06963, EC 1.5.3.13, 1.5.3.16
   H2O + N1,N12-diacetylspermine + O2 → acetamidopropanal + H2O2 + N1-acetylspermidine  (cytosol)
   Genes: SMOX or PAOX
   Evidence: PMID 11454677, 9359869, 9359869, 9359869, 11454677, 9359869, 11454677, 11454677, 9359869, 9359869, 11454677, 9359869, 11454677, 11454677, 9359869, 11454677, 9359869, 11454677, 9359869, 11454677

65. MAR06964, EC 1.5.3.13, 1.5.3.16
   FAD + H2O + N1,N12-diacetylspermine → acetamidopropanal + FADH2 + N1-acetylspermidine  (peroxisome)
   Genes: SMOX or PAOX
   Evidence: PMID 11454677, 9359869, 9359869, 9359869, 11454677, 9359869, 11454677, 11454677, 9359869, 9359869, 11454677, 9359869, 11454677, 11454677, 9359869, 11454677, 9359869, 11454677, 9359869, 11454677

66. N1-acetylspermidine:oxygen oxidoreductase (3-acetamidopropanal-forming), EC 1.5.3.13, 1.5.3.16
   FAD + H2O + N1-acetylspermidine → acetamidopropanal + FADH2 + putrescine  (peroxisome)
   Genes: SMOX or PAOX
   Evidence: PMID 11454677, 9359869, 11454677, 9359869, 9359869, 11454677, 11454677, 9359869, 9359869, 11454677, 11454677, 9359869, 11454677, 9359869, 11454677, 9359869, 9359869, 11454677, 11454677, 9359869

67. MAR06966, EC 2.5.1.46
   1,3-diaminopropane + 1-pyrroline ⇌ dehydrospermidine  (cytosol)
   Genes: DHPS
   Evidence: PMID 9188485, 9188485, 9188485, 9188485

68. L-Arginine amidinohydrolase, EC 3.5.3.1
   arginine + H2O → ornithine + urea  (mitochondria)
   Genes: ARG2

69. MAR08427, EC 2.7.3.2
   ADP + creatine-phosphate + H+ ⇌ ATP + creatine  (mitochondria)
   Genes: CKM or CKMT2 or CKB or CKMT1A or CKMT1B

70. MAR08431
   creatine-phosphate → creatinine + Pi  (cytosol)

71. MAR08432, EC 1.5.8.3
   FAD + sarcosine + THF → 5,10-methylene-THF + FADH2 + glycine  (mitochondria)
   Genes: SARDH

72. D-Proline:oxygen oxidoreductase, EC 1.4.3.3
   D-proline + O2 → 1-pyrroline-2-carboxylate + H+ + H2O2  (cytosol)
   Genes: DAO

73. 2, 3-Diketo-5-Methylthio-1-Phosphopentane Degradation Reaction
   2,3-diketo-5-methylthiopentyl-1-phosphate + H2O + O2 → 4-methylthio-2-oxobutanoic acid + formate + 2 H+ + Pi  (cytosol)
   Evidence: PMID 2543672

74. MAR08607
   4-methylthio-2-oxobutanoic acid + glutamine + 2 H+ → glutamate + methionine  (cytosol)

75. D-Proline Oxidase, Perixosomal, EC 1.4.3.3
   FAD + D-proline → FADH2 + H+ + 1-pyrroline-2-carboxylate  (peroxisome)
   Genes: DAO
   Evidence: PMID 16141519

76. N4-Acetylaminobutanal:NAD+ Oxidoreductase, Mitochondrial, EC 1.5.1.12
   H2O + NAD+ + N4-acetylaminobutanal → 2 H+ + NADH + 4-acetamidobutanoate  (mitochondria)
   Genes: ALDH2 or ALDH1B1 or ALDH4A1

77. L-Proline, 2-Oxoglutarate:Oxygen Oxidoreductase (4-Hydroxylating), Endoplasmatic Reticulum, EC 1.14.11.2
   O2 + AKG + proline → CO2 + succinate + trans-4-hydroxy-L-proline  (endoplasmic reticulum)
   Genes: (P4HA1 and P4HB) or (P4HA2 and P4HB)
   Evidence: PMID 12714038, 2543975, 3034602

78. L-Arginine, NADPH:Oxygen Oxidoreductase (Nitric-Oxide-Forming), EC 1.14.13.39
   arginine + 2 NADPH + 2 O2 → citrulline + 2 H2O + 2 NADP+ + NO  (cytosol)
   Genes: NOS2 or NOS1 or NOS3
   Evidence: PMID 11125020, 7515853

79. L-Erythro-4-Hydroxyglutamate:2-Oxoglutarate Aminotransferase, EC 2.6.1.1
   AKG + L-erythro-4-hydroxyglutamate → glutamate + 4-hydroxy-2-oxoglutarate  (cytosol)
   Genes: GOT1
   Evidence: PMID 13948827

80. MAR03819, EC 1.5.1.12
   1-pyrroline-5-carboxylate + H+ + H2O ⇌ L-glutamate 5-semialdehyde  (cytosol)
   Genes: ALDH4A1

81. L-Proline:NADP+ 5-oxidoreductase, EC 1.5.1.2
   1-pyrroline-5-carboxylate + 2 H+ + NADPH → NADP+ + proline  (cytosol)
   Genes: PYCR3 or PYCR2
   Evidence: PMID 12514185, 2722838, 3768405, 6250440

82. L-Proline,2-oxoglutarate:oxygen oxidoreductase (4-hydroxylating), EC 1.14.11.2
   AKG + O2 + proline → CO2 + succinate + trans-4-hydroxy-L-proline  (cytosol)
   Genes: P4HA2 or P4HA1 or P4HA3

83. trans-4-Hydroxy-L-proline:NAD+ 5-oxidoreductase, EC 1.5.1.2
   NAD+ + trans-4-hydroxy-L-proline → 2 H+ + L-1-pyrroline-3-hydroxy-5-carboxylate + NADH  (cytosol)
   Genes: PYCR3 or PYCR2 or PYCR1
   Evidence: PMID 12514185, 3768405, 6250440, 675382

84. trans-4-Hydroxy-L-proline:NADP+ 5-oxidoreductase, EC 1.5.1.2
   NADP+ + trans-4-hydroxy-L-proline → 2 H+ + L-1-pyrroline-3-hydroxy-5-carboxylate + NADPH  (cytosol)
   Genes: PYCR3 or PYCR2 or PYCR1
   Evidence: PMID 12514185, 3768405, 6250440, 675382

85. L-proline:(acceptor) oxidoreductase, EC 1.5.99.8
   FAD + proline → 1-pyrroline-5-carboxylate + FADH2 + H+  (cytosol)
   Genes: PRODH2

86. L-Proline:NAD+ 5-oxidoreductase, EC 1.5.1.2
   1-pyrroline-5-carboxylate + 2 H+ + NADH → NAD+ + proline  (cytosol)
   Genes: PYCR3 or PYCR2
   Evidence: PMID 12376638, 12514185, 16730026, 3768405, 6250440, 9003320

87. L-Proline:NAD+ 5-oxidoreductase, EC 1.5.1.2
   1-pyrroline-5-carboxylate + 2 H+ + NADH → NAD+ + proline  (mitochondria)
   Genes: PYCR2 or PYCR1

88. L-Proline,2-oxoglutarate:oxygen oxidoreductase (4-hydroxylating), EC 1.14.11.2
   AKG + O2 + proline → CO2 + succinate + trans-4-hydroxy-L-proline  (mitochondria)
   Genes: P4HA2 or P4HA1 or P4HA3

89. trans-4-Hydroxy-L-proline:NAD+ 5-oxidoreductase, EC 1.5.1.2
   NAD+ + trans-4-hydroxy-L-proline → 2 H+ + L-1-pyrroline-3-hydroxy-5-carboxylate + NADH  (mitochondria)
   Genes: PYCR3 or PYCR2 or PYCR1
   Evidence: PMID 12514185, 3768405, 6250440, 675382

90. L-1-pyrroline-3-hydroxy-5-carboxylate:NAD+ oxidoreductase, EC 1.5.1.12
   2 H2O + L-1-pyrroline-3-hydroxy-5-carboxylate + NAD+ → H+ + L-erythro-4-hydroxyglutamate + NADH  (mitochondria)
   Genes: ALDH4A1
   Evidence: PMID 1286669, 15535970, 2211729

91. L-erythro-4-hydroxyglutamate:2-oxoglutarate aminotransferase, EC 2.6.1.1, 2.6.1.23
   AKG + L-erythro-4-hydroxyglutamate → 4-hydroxy-2-oxoglutarate + glutamate  (mitochondria)
   Genes: GOT1 or GOT2

92. 4-hydroxy-2-oxoglutarate glyoxylate-lyase (pyruvate-forming), EC 4.1.3.16
   4-hydroxy-2-oxoglutarate → glyoxalate + pyruvate  (mitochondria)
   Genes: HOGA1

93. L-erythro-4-Hydroxyglutamate:NAD+ oxidoreductase, EC 1.5.1.12
   2 H+ + L-erythro-4-hydroxyglutamate + NADH ⇌ H2O + L-4-hydroxyglutamate semialdehyde + NAD+  (mitochondria)
   Genes: ALDH4A1

94. MAR08096, EC 1.5.1.12
   H+ + H2O + L-1-pyrroline-3-hydroxy-5-carboxylate ⇌ L-4-hydroxyglutamate semialdehyde  (mitochondria)
   Genes: ALDH4A1

95. D-aspartate:2-oxoglutarate aminotransferase, EC 2.6.1.21
   L-erythro-4-hydroxyglutamate + OAA → 4-hydroxy-2-oxoglutarate + aspartate  (mitochondria)
   Genes: GOT2

96. L-1-pyrroline-3-hydroxy-5-carboxylate:NADP+ oxidoreductase, EC 1.5.1.12
   2 H2O + L-1-pyrroline-3-hydroxy-5-carboxylate + NADP+ → H+ + L-erythro-4-hydroxyglutamate + NADPH  (mitochondria)
   Genes: ALDH4A1
   Evidence: PMID 1286669, 2211729

97. trans-4-Hydroxy-L-proline:NADP+ 5-oxidoreductase, EC 1.5.1.2
   NADP+ + trans-4-hydroxy-L-proline → 2 H+ + L-1-pyrroline-3-hydroxy-5-carboxylate + NADPH  (mitochondria)
   Genes: PYCR3 or PYCR2 or PYCR1
   Evidence: PMID 12514185, 3768405, 6250440, 675382

98. L-proline:(acceptor) oxidoreductase, EC 1.5.99.8
   FAD + proline → 1-pyrroline-5-carboxylate + FADH2 + H+  (mitochondria)
   Genes: PRODH or PRODH2
   Evidence: PMID 18506409

99. L-Proline:NADP+ 5-oxidoreductase, EC 1.5.1.2
   1-pyrroline-5-carboxylate + 2 H+ + NADPH → NADP+ + proline  (mitochondria)
   Genes: PYCR2 or PYCR1

Genes: ALDH4A1, OAT, OTC, ARG1, PYCR3, PYCR2, PYCR1, ALDH18A1, CA5B, CA5A, NOS2, NOS1, NOS3, AMD1, SRM, SMS, AZIN2, ODC1, AOC1, AOC3, AOC2, AGMAT, GAMT, ALDH3A2, ALDH2, ALDH1B1, ALDH9A1, ALDH7A1, P4HA2, P4HA1, P4HA3, GOT1, GOT2, HOGA1, MTAP, SAT1, SAT2, FAR2, ALDH8A1, FAR1, SMOX, PAOX, DHPS, NAGS, ACY1, ARG2, CKM, CKMT2, CKB, CKMT1A, CKMT1B, SARDH, MAOB, MAOA, DAO, PRODH2, PRODH, P4HB

Subsystem: Arginine and proline metabolism